# Cardiolipin Biosynthesis CL(16:0/18:0/18:1(9Z)/18:3(9Z,12Z,15Z)) (SMP0098407, PW099430)

Organism: Drosophila melanogaster
Category: Metabolic

## Reactions
1. NADH + Dihydroxyacetone phosphate + Hydrogen Ion => NAD + Glycerol 3-phosphate; catalyst: Glycerol-3-phosphate dehydrogenase [NAD(+)], cytoplasmic (Gpdh)
2. Palmityl-CoA + Glycerol 3-phosphate => Coenzyme A + LPA(16:0/0:0); catalyst: BcDNA.GH07066 (mino)
3. Stearoyl-CoA + LPA(16:0/0:0) => Coenzyme A + PA(16:0/18:0); catalyst: 1-acyl-sn-glycerol-3-phosphate acyltransferase (Agpat1)
4. Transport: PA(16:0/18:0) [Mitochondrial Outer Membrane] => PA(16:0/18:0) [Mitochondrial Inner Membrane]
5. Cytidine triphosphate + PA(16:0/18:0) => CDP-DG(16:0/18:0) + Pyrophosphate; catalyst: Phosphatidate cytidylyltransferase (CdsA-RA); EC 2.7.7.41
6. CDP-DG(16:0/18:0) + Glycerol 3-phosphate => Cytidine monophosphate + PGP(16:0/18:0); catalyst: CDP-diacylglycerol--glycerol-3-phosphate 3-phosphatidyltransferase (PL D); EC 2.7.8.5
7. Water + PGP(16:0/18:0) => PG(16:0/18:0) + Phosphate; catalyst: Phosphatidylglycerophosphatase and protein-tyrosine phosphatase 1 (PTPMT1)
8. CDP-DG(18:1(9Z)/18:3(9Z,12Z,15Z)) + PG(16:0/18:0) => Cytidine monophosphate + CL(16:0/18:0/18:1(9Z)/18:3(9Z,12Z,15Z)); catalyst: Probable cardiolipin synthase (CMP-forming) (CLS)

## Linked pathways
Glycolysis via Dihydroxyacetone phosphate

## Proteins
Phosphatidate cytidylyltransferase (CdsA-RA, B6IDT4); BcDNA.GH07066 (mino, Q9Y137); 1-acyl-sn-glycerol-3-phosphate acyltransferase (Agpat1, Q9VYJ4); Glycerol-3-phosphate dehydrogenase [NAD(+)], cytoplasmic (Gpdh, Q9VML0); CDP-diacylglycerol--glycerol-3-phosphate 3-phosphatidyltransferase (PL D, Q9VE36); Phosphatidylglycerophosphatase and protein-tyrosine phosphatase 1 (PTPMT1, Q9VCI6); Probable cardiolipin synthase (CMP-forming) (CLS, Q9VBN4)

## Metabolites
CDP-DG(16:0/18:0); CDP-DG(18:1(9Z)/18:3(9Z,12Z,15Z)); CL(16:0/18:0/18:1(9Z)/18:3(9Z,12Z,15Z)); Coenzyme A; Cytidine monophosphate; Cytidine triphosphate; Dihydroxyacetone phosphate; Glycerol 3-phosphate; Hydrogen Ion; LPA(16:0/0:0); NAD; NADH; PA(16:0/18:0); PG(16:0/18:0); PGP(16:0/18:0); Palmityl-CoA; Phosphate; Pyrophosphate; Stearoyl-CoA; Water

## Summary
Cardiolipin (CL) is an important component of the inner mitochondrial membrane where it constitutes about 20% of the total lipid composition. It is essential for the optimal function of numerous enzymes that are involved in mitochondrial energy metabolism (Wikipedia). Cardiolipin biosynthesis occurs mainly in the mitochondria, but there also exists an alternative synthesis route for CDP-diacylglycerol that takes place in the endoplasmic reticulum. This second route may supplement this pathway. All membrane-localized enzymes are coloured dark green in the image. First, dihydroxyacetone phosphate (or glycerone phosphate) from glycolysis is used by the cytosolic enzyme glycerol-3-phosphate dehydrogenase [NAD(+)] to synthesize sn-glycerol 3-phosphate. Second, the mitochondrial outer membrane enzyme glycerol-3-phosphate acyltransferase esterifies an acyl-group to the sn-1 position of sn-glycerol 3-phosphate to form 1-acyl-sn-glycerol 3-phosphate (lysophosphatidic acid or LPA). Third, the enzyme 1-acyl-sn-glycerol-3-phosphate acyltransferase converts LPA into phosphatidic acid (PA or 1,2-diacyl-sn-glycerol 3-phosphate) by esterifying an acyl-group to the sn-2 position of the glycerol backbone. PA is then transferred to the inner mitochondrial membrane to continue cardiolipin synthesis. Fourth, magnesium-dependent phosphatidate cytidylyltransferase catalyzes the conversion of PA into CDP-diacylglycerol. Fifth, CDP-diacylglycerol--glycerol-3-phosphate 3-phosphatidyltransferase synthesizes phosphatidylglycerophosphate (PGP). Sixth, phosphatidylglycerophosphatase and protein-tyrosine phosphatase dephosphorylates PGP to form phosphatidylglycerol (PG). Last, cardiolipin synthase catalyzes the synthesis of cardiolipin by transferring a phosphatidyl group from a second CDP-diacylglycerol to PG. It requires a divalent metal cation cofactor.